Empty model structure (qLSLab/integrate): UREA CYCLE
Organism: Homo sapiens
3 reactions and 3 genes.
The model file names no subsystems; reactions are grouped by the subsystem or pathway that their identifiers have in BiGG, VMH, KEGG or MetaCyc, so a group may be only a fragment of its pathway.

1. ALDH18A1, EC 1.2.1.88, 1.5.1.12
   glutamatem + 2 Hm + NADHm ⇌ Lglu5semialdehydem + H2Om + NADm  (mitochondrium)
   Genes: ALDH4A1

2. CK, EC 2.7.3.2
   ATPc + creatinec → ADPc + Hc + creatinePc  (cytosol)
   Genes: CKM or CKB

3. CRTNsynthase
   creatinePc → creatininec + Pic  (cytosol)